One subsystem of AGORA2 Cutibacterium acnes HL087PA3, a genome-scale metabolic model of Cutibacterium acnes HL087PA3, version 2.01: 463 reactions and 117 genes (part 2 of 3).

reaction | equation | compartment | EC | gene rule | PMID
transport of D-Glucuronate cerivastatin-M23-glucuronide | cerivastatin-M23-glucuronide [extracellular space] -> cerivastatin-M23-glucuronide [cytosol] | several | - | 765083.3.370_58.peg | -
L-cysteine reversible transport via proton symport | L-cysteine [extracellular space] + H+ [extracellular space] <-> L-cysteine [cytosol] + H+ [cytosol] | several | - | - | -
transport of D-Glucuronate Deaminated Amiodarone Glucuronide (M14) | Deaminated Amiodarone Glucuronide (M14) [extracellular space] -> Deaminated Amiodarone Glucuronide (M14) [cytosol] | several | - | 765083.3.370_58.peg | -
beta-glucuronidase reaction product export Deaminated Amiodarone (M5) | Deaminated Amiodarone (M5) [cytosol] -> Deaminated Amiodarone (M5) [extracellular space] | several | - | - | -
D-Alanine Transport via Proton Symport | D-alanine [extracellular space] + H+ [extracellular space] <-> D-alanine [cytosol] + H+ [cytosol] | several | - | (HMPREF9581_RS06860 or HMPREF9581_RS09835 or HMPREF9581_RS09830 or HMPREF9581_RS04865) or HMPREF9581_RS03995 or (unknown gene and (HMPREF9581_RS06860 or HMPREF9581_RS04865 or HMPREF9581_RS09830 or HMPREF9581_RS09835)) | -
transport of D-Glucuronate Diclofenac Acyl Glucuronide | Diclofenac Acyl Glucuronide [extracellular space] -> Diclofenac Acyl Glucuronide [cytosol] | several | - | 765083.3.370_58.peg | -
beta-glucuronidase reaction product export Diclofenac | Diclofenac [cytosol] -> Diclofenac [extracellular space] | several | - | - | -
transport of D-Glucuronate Di-N-Desethylamiodarone Glucuronide Conjugate (DDEA_Glc) | Di-N-Desethylamiodarone Glucuronide Conjugate (DDEA_Glc) [extracellular space] -> Di-N-Desethylamiodarone Glucuronide Conjugate (DDEA_Glc) [cytosol] | several | - | 765083.3.370_58.peg | -
beta-glucuronidase reaction product export Di-N-Desethylamiodarone (DDEA) | Di-N-Desethylamiodarone (DDEA) [cytosol] -> Di-N-Desethylamiodarone (DDEA) [extracellular space] | several | - | - | -
transport of D-Glucuronate Desmethylastemozole Glucuronide | Desmethylastemozole Glucuronide [extracellular space] -> Desmethylastemozole Glucuronide [cytosol] | several | - | 765083.3.370_58.peg | -
beta-glucuronidase reaction product export Desmethylastemizole | Desmethylastemizole [cytosol] -> Desmethylastemizole [extracellular space] | several | - | - | -
Gemcitabine (2,2-difluorodeoxycytidine) Purine nucleoside ABC transporter | ATP [cytosol] + Gemcitabine [extracellular space] + H2O [cytosol] -> ADP [cytosol] + Gemcitabine [cytosol] + H+ [cytosol] + phosphate [cytosol] | several | - | - | -
2,2-Difluorodeoxyuridine export | 2,2-Difluorodeoxyuridine [cytosol] -> 2,2-Difluorodeoxyuridine [extracellular space] | several | - | - | -
transport of D-Glucuronate Digoxin 16-Glucuronide | Digoxin 16-Glucuronide [extracellular space] -> Digoxin 16-Glucuronide [cytosol] | several | - | 765083.3.370_58.peg | -
beta-glucuronidase reaction product export Digoxin | Digoxin [cytosol] -> Digoxin [extracellular space] | several | - | - | -
transport of D-Glucuronate Deleobuvir Glucuronide | Deleobuvir Glucuronide [extracellular space] -> Deleobuvir Glucuronide [cytosol] | several | - | 765083.3.370_58.peg | -
beta-glucuronidase reaction product export Deleobuvir | Deleobuvir [cytosol] -> Deleobuvir [extracellular space] | several | - | - | -
beta-glucuronidase reaction product export 5-O-Desmethyl Donepezil | 5-O-Desmethyl Donepezil [cytosol] -> 5-O-Desmethyl Donepezil [extracellular space] | several | - | - | -
beta-glucuronidase reaction product export 6-O-Desmethyldonepezil | 6-O-Desmethyldonepezil [cytosol] -> 6-O-Desmethyldonepezil [extracellular space] | several | - | - | -
transport of D-Glucuronate Donepezil Metabolite M11 | Donepezil Metabolite M11 [extracellular space] -> Donepezil Metabolite M11 [cytosol] | several | - | 765083.3.370_58.peg | -
transport of D-Glucuronate Donepezil Metabolite M12 | Donepezil Metabolite M12 [extracellular space] -> Donepezil Metabolite M12 [cytosol] | several | - | 765083.3.370_58.peg | -
transport of D-Glucuronate Donepezil Metabolite M13 | Donepezil Metabolite M13 [extracellular space] -> Donepezil Metabolite M13 [cytosol] | several | - | 765083.3.370_58.peg | -
transport of D-Glucuronate Donepezil Metabolite M14 | Donepezil Metabolite M14 [extracellular space] -> Donepezil Metabolite M14 [cytosol] | several | - | 765083.3.370_58.peg | -
beta-glucuronidase reaction product export Donepezil Metabolite M9 | Donepezil Metabolite M9 [cytosol] -> Donepezil Metabolite M9 [extracellular space] | several | - | - | -
transport of D-Glucuronate Etravarine Dihydroxylated Glucuronide | Etravarine Dihydroxylated Glucuronide [extracellular space] -> Etravarine Dihydroxylated Glucuronide [cytosol] | several | - | 765083.3.370_58.peg | -
beta-glucuronidase reaction product export Etravarine Dihydroxylated (M4  M5  M6) | Etravarine Dihydroxylated (M4, M5, M6) [cytosol] -> Etravarine Dihydroxylated (M4, M5, M6) [extracellular space] | several | - | - | -
transport of D-Glucuronate Dihydroxyvoriconazole Glucuronide | Dihydroxyvoriconazole Glucuronide [extracellular space] -> Dihydroxyvoriconazole Glucuronide [cytosol] | several | - | 765083.3.370_58.peg | -
beta-glucuronidase reaction product export Dihydroxyvoriconazole | Dihydroxyvoriconazole [cytosol] -> Dihydroxyvoriconazole [extracellular space] | several | - | - | -
Deoxyribose transport via ABC system | ATP [cytosol] + 2-deoxy-D-ribose [extracellular space] + H2O [cytosol] -> ADP [cytosol] + 2-deoxy-D-ribose [cytosol] + H+ [cytosol] + phosphate [cytosol] | several | - | HMPREF9581_RS09420 and HMPREF9581_RS09430 and HMPREF9581_RS09410 and HMPREF9581_RS09425 | -
d_Serine transport via proton symport | H+ [extracellular space] + D-serine [extracellular space] <-> H+ [cytosol] + D-serine [cytosol] | several | - | HMPREF9581_RS09835 or HMPREF9581_RS09830 or HMPREF9581_RS04865 or HMPREF9581_RS06860 | -
transport of D-Glucuronate Dextrorphan O-Glucuronide | Dextrorphan O-Glucuronide [extracellular space] -> Dextrorphan O-Glucuronide [cytosol] | several | - | 765083.3.370_58.peg | -
beta-glucuronidase reaction product export Dextrorphan | Dextrorphan [cytosol] -> Dextrorphan [extracellular space] | several | - | - | -
D-Lactate Transport via Proton Symport | H+ [extracellular space] + D-lactate [extracellular space] <-> H+ [cytosol] + D-lactate [cytosol] | several | - | - | -
transport of D-Glucuronate Efavirenz Glucuronide | Efavirenz Glucuronide [extracellular space] -> Efavirenz Glucuronide [cytosol] | several | - | 765083.3.370_58.peg | -
beta-glucuronidase reaction product export Efavirenz | Efavirenz [cytosol] -> Efavirenz [extracellular space] | several | - | - | -
transport of D-Glucuronate Eltrombopag Glucuronide (M2) | Eltrombopag Glucuronide (M2) [extracellular space] -> Eltrombopag Glucuronide (M2) [cytosol] | several | - | 765083.3.370_58.peg | -
transport of D-Glucuronate Eltrombopag M3 (Glucuronide Conjugate) | Eltrombopag M3 (Glucuronide Conjugate) [extracellular space] -> Eltrombopag M3 (Glucuronide Conjugate) [cytosol] | several | - | 765083.3.370_58.peg | -
transport of D-Glucuronate Eltrombopag M4 (Glucuronide Conjugate) | Eltrombopag M4 (Glucuronide Conjugate) [extracellular space] -> Eltrombopag M4 (Glucuronide Conjugate) [cytosol] | several | - | 765083.3.370_58.peg | -
beta-glucuronidase reaction product export Eltrombopag | Eltrombopag [cytosol] -> Eltrombopag [extracellular space] | several | - | - | -
beta-glucuronidase reaction product export estradiol | Estradiol c [cytosol] -> Estradiol c [extracellular space] | several | - | - | -
Transport of estradiol-17-glucuronide | 17beta-estradiol 3-glucosiduronic acid [extracellular space] -> 17beta-estradiol 3-glucosiduronic acid [cytosol] | several | - | 765083.3.370_58.peg | -
beta-glucuronidase reaction product export estriol | Estriol c [cytosol] -> Estriol c [extracellular space] | several | - | - | -
beta-glucuronidase reaction product export estrone | Estrone cytosol [cytosol] -> Estrone cytosol [extracellular space] | several | - | - | -
Transport of Estrone-3-glucuronide | estrone 3-glucosiduronic acid [extracellular space] -> estrone 3-glucosiduronic acid [cytosol] | several | - | 765083.3.370_58.peg | -
transport of D-Glucuronate Ezetimibe Glucuronide | Ezetimibe Glucuronide [extracellular space] -> Ezetimibe Glucuronide [cytosol] | several | - | 765083.3.370_58.peg | -
beta-glucuronidase reaction product export Ezetimibe | Ezetimibe [cytosol] -> Ezetimibe [extracellular space] | several | - | - | -
iron (II) transport via ABC system | ATP [cytosol] + Fe2+ [extracellular space] + H2O [cytosol] -> ADP [cytosol] + Fe2+ [cytosol] + H+ [cytosol] + phosphate [cytosol] | several | - | HMPREF9581_RS03555 | -
iron (III) transport via ABC system | ATP [cytosol] + Fe3+ [extracellular space] + H2O [cytosol] -> ADP [cytosol] + Fe3+ [cytosol] + H+ [cytosol] + phosphate [cytosol] | several | 3.6.3.30 | - | -
iron (III) dicitrate transport via ABC system | ATP [cytosol] + 2 Citrate [extracellular space] + Fe3+ [extracellular space] + H2O [cytosol] -> ADP [cytosol] + 2 Citrate [cytosol] + Fe3+ [cytosol] + H+ [cytosol] + phosphate [cytosol] | several | - | HMPREF9581_RS04040 or HMPREF9581_RS00495 | -
formate transport via diffusion | Formate [extracellular space] <-> Formate [cytosol] | several | - | - | -
D-fructose transport via PEP:Pyr PTS | D-Fructose [extracellular space] + Phosphoenolpyruvate [cytosol] -> D-Fructose 1-phosphate [cytosol] + Pyruvate [cytosol] | several | - | (HMPREF9581_RS08780 or HMPREF9581_RS10050) and unknown gene and HMPREF9581_RS08780 and HMPREF9581_RS07845 and HMPREF9581_RS08780 | -
transport of D-Glucuronate fluvstatin-glucuronide | fluvstatin-glucuronide [extracellular space] -> fluvstatin-glucuronide [cytosol] | several | - | 765083.3.370_58.peg | -
transport of D-Glucuronate des-isopropyl-dihydro-fluvastatin-tetranor-glucuronide | des-isopropyl-dihydro-fluvastatin-tetranor-glucuronide [extracellular space] -> des-isopropyl-dihydro-fluvastatin-tetranor-glucuronide [cytosol] | several | - | 765083.3.370_58.peg | -
beta-glucuronidase reaction product export des-isopropyl-dihydro-fluvastatin-tetranor | des-isopropyl-dihydro-fluvastatin-tetranor [cytosol] -> des-isopropyl-dihydro-fluvastatin-tetranor [extracellular space] | several | - | - | -
beta-glucuronidase reaction product export fluvastatin | fluvastatin [cytosol] -> fluvastatin [extracellular space] | several | - | - | -
Galactitol transport via PEP:Pyr PTS | galactitol [extracellular space] + Phosphoenolpyruvate [cytosol] -> Galactitol 1-phosphate [cytosol] + Pyruvate [cytosol] | several | - | (HMPREF9581_RS07775 or HMPREF9581_RS09395) and HMPREF9581_RS07770 and HMPREF9581_RS09390 and unknown gene and HMPREF9581_RS07845 | -
D-galactose transport via ABC system | ATP [cytosol] + D-Galactose [extracellular space] + H2O [cytosol] -> ADP [cytosol] + D-Galactose [cytosol] + H+ [cytosol] + phosphate [cytosol] | several | 3.6.3.17 | - | -
Galactose Transport (Uniport) | D-Galactose [extracellular space] <-> D-Galactose [cytosol] | several | - | - | -
D-Galactose Transport via Proton Symport | D-Galactose [extracellular space] + 2 H+ [extracellular space] -> D-Galactose [cytosol] + 2 H+ [cytosol] | several | - | HMPREF9581_RS03130 | -
D-glucosamine transport via PEP:Pyr PTS | D-Glucosamine [extracellular space] + Phosphoenolpyruvate [cytosol] -> D-Glucosamine 6-phosphate [cytosol] + Pyruvate [cytosol] | several | - | unknown gene and HMPREF9581_RS07845 | -
Glycoaldehydye reversible transport | glycolaldehyde [extracellular space] <-> glycolaldehyde [cytosol] | several | - | - | -
transport of D-Glucuronate glucuronide-conjugate of 3-methoxy-acetaminophen | glucuronide-conjugate of 3-methoxy-acetaminophen [extracellular space] -> glucuronide-conjugate of 3-methoxy-acetaminophen [cytosol] | several | - | 765083.3.370_58.peg | -
glucuronate transport in via proton symport | D-glucuronate [extracellular space] + H+ [extracellular space] <-> D-glucuronate [cytosol] + H+ [cytosol] | several | - | - | -
D-glucose transport via PEP:Pyr PTS | D-glucose [extracellular space] + Phosphoenolpyruvate [cytosol] -> D-Glucose 6-phosphate [cytosol] + Pyruvate [cytosol] | several | - | (HMPREF9581_RS08095 and unknown genes or (HMPREF9581_RS07845 and unknown gene and HMPREF9581_RS08095 and unknown genes | -
D-glucose transport in via proton symport | D-glucose [extracellular space] + H+ [extracellular space] -> D-glucose [cytosol] + H+ [cytosol] | several | - | HMPREF9581_RS03130 | -
transport of D-Glucuronate Galantamine Glucuronide | Galantamine Glucuronide [extracellular space] -> Galantamine Glucuronide [cytosol] | several | - | 765083.3.370_58.peg | -
beta-glucuronidase reaction product export Galantamine | Galantamine [cytosol] -> Galantamine [extracellular space] | several | - | - | -
Glycyl-L-asparagine transport via ABC system | ATP [cytosol] + Glycyl-L-asparagine [extracellular space] + H2O [cytosol] -> ADP [cytosol] + Glycyl-L-asparagine [cytosol] + H+ [cytosol] + phosphate [cytosol] | several | - | HMPREF9581_RS10450 or (HMPREF9581_RS03430 or HMPREF9581_RS10455) or HMPREF9581_RS06110 or HMPREF9581_RS10470 | -
Glycyl-L-aspartate transport via ABC system | ATP [cytosol] + Glycyl-L-aspartate [extracellular space] + H2O [cytosol] -> ADP [cytosol] + Glycyl-L-aspartate [cytosol] + H+ [cytosol] + phosphate [cytosol] | several | - | HMPREF9581_RS10450 or (HMPREF9581_RS03430 or HMPREF9581_RS10455) or HMPREF9581_RS06110 or HMPREF9581_RS10470 | -
Glycine betaine transport via ABC system | ATP [cytosol] + glycine betaine [extracellular space] + H2O [cytosol] -> ADP [cytosol] + glycine betaine [cytosol] + H+ [cytosol] + phosphate [cytosol] | several | - | (HMPREF9581_RS07605 or HMPREF9581_RS06195) or HMPREF9581_RS07620 or HMPREF9581_RS07615 | -
sn-Glycerol 3-phosphate transport via ABC system | ATP [cytosol] + Glycerol 3-phosphate [extracellular space] + H2O [cytosol] -> ADP [cytosol] + Glycerol 3-phosphate [cytosol] + H+ [cytosol] + phosphate [cytosol] | several | 3.6.3.20 | HMPREF9581_RS07660 | -
Gly-Cys ABC transporter | ATP [cytosol] + Gly-Cys [extracellular space] + H2O [cytosol] -> ADP [cytosol] + Gly-Cys [cytosol] + H+ [cytosol] + phosphate [cytosol] | several | - | HMPREF9581_RS10450 or (HMPREF9581_RS10455 or HMPREF9581_RS03430) or HMPREF9581_RS06110 or HMPREF9581_RS10470 | -
Glycerol Transport via Channel | Glycerol [cytosol] <-> Glycerol [extracellular space] | several | - | HMPREF9581_RS09730 | -
Glycyl-L-glutamine transport via ABC system | ATP [cytosol] + Glycyl-L-glutamine [extracellular space] + H2O [cytosol] -> ADP [cytosol] + Glycyl-L-glutamine [cytosol] + H+ [cytosol] + phosphate [cytosol] | several | - | HMPREF9581_RS10450 or (HMPREF9581_RS10455 or HMPREF9581_RS03430) or HMPREF9581_RS06110 or HMPREF9581_RS10470 | -
Glycyl-L-glutamate transport via ABC system | ATP [cytosol] + Glycyl-L-glutamate [extracellular space] + H2O [cytosol] -> ADP [cytosol] + Glycyl-L-glutamate [cytosol] + H+ [cytosol] + phosphate [cytosol] | several | - | HMPREF9581_RS10450 or (HMPREF9581_RS10455 or HMPREF9581_RS03430) or HMPREF9581_RS06110 or HMPREF9581_RS10470 | -
Transport of Glycylleucine by the Apical Pept1 Amino Acid Transporters | Glycylleucine [extracellular space] + H+ [extracellular space] -> Glycylleucine [cytosol] + H+ [cytosol] | several | - | HMPREF9581_RS10450 or (HMPREF9581_RS03430 or HMPREF9581_RS10455) or HMPREF9581_RS06110 or HMPREF9581_RS10470 | -
Glycyl-L-methionine transport via ABC system | ATP [cytosol] + Glycyl-L-methionine [extracellular space] + H2O [cytosol] -> ADP [cytosol] + Glycyl-L-methionine [cytosol] + H+ [cytosol] + phosphate [cytosol] | several | - | HMPREF9581_RS10450 or (HMPREF9581_RS10455 or HMPREF9581_RS03430) or HMPREF9581_RS06110 or HMPREF9581_RS10470 | -
Glycyl-L-phenylalanine transport via ABC system | ATP [cytosol] + Glycylphenylalanine [extracellular space] + H2O [cytosol] -> ADP [cytosol] + Glycylphenylalanine [cytosol] + H+ [cytosol] + phosphate [cytosol] | several | - | HMPREF9581_RS10450 or (HMPREF9581_RS03430 or HMPREF9581_RS10455) or HMPREF9581_RS06110 or HMPREF9581_RS10470 | -
Glycyl-L-proline transport via ABC system | ATP [cytosol] + Glycylproline [extracellular space] + H2O [cytosol] -> ADP [cytosol] + Glycylproline [cytosol] + H+ [cytosol] + phosphate [cytosol] | several | - | HMPREF9581_RS10450 or (HMPREF9581_RS03430 or HMPREF9581_RS10455) or HMPREF9581_RS06110 or HMPREF9581_RS10470 | -
Glycyl-L-tyrosine transport via ABC system | ATP [cytosol] + Glycyl-L-tyrosine [extracellular space] + H2O [cytosol] -> ADP [cytosol] + Glycyl-L-tyrosine [cytosol] + H+ [cytosol] + phosphate [cytosol] | several | - | HMPREF9581_RS10450 or (HMPREF9581_RS10455 or HMPREF9581_RS03430) or HMPREF9581_RS06110 or HMPREF9581_RS10470 | -
Glycine Reversible Transport via Proton Symport | Glycine [extracellular space] + H+ [extracellular space] <-> Glycine [cytosol] + H+ [cytosol] | several | - | 765083.3.1388_7.peg or 765083.3.320_7.peg or 765083.3.321_7.peg or 765083.3.962_7.peg | -
transport of D-Glucuronate Gemfibrozil 1-O-Beta-Glucuronide | Gemfibrozil 1-O-Beta-Glucuronide [extracellular space] -> Gemfibrozil 1-O-Beta-Glucuronide [cytosol] | several | - | 765083.3.370_58.peg | -
transport of D-Glucuronate M3 Glucuronide | M3 Glucuronide [extracellular space] -> M3 Glucuronide [cytosol] | several | - | 765083.3.370_58.peg | -
beta-glucuronidase reaction product export Gemfibrozil M3 (Benzoic Acid Metabolite) | Gemfibrozil M3 (Benzoic Acid Metabolite) [cytosol] -> Gemfibrozil M3 (Benzoic Acid Metabolite) [extracellular space] | several | - | - | -
transport of D-Glucuronate M2 Glucuronide | M2 Glucuronide [extracellular space] -> M2 Glucuronide [cytosol] | several | - | 765083.3.370_58.peg | -
beta-glucuronidase reaction product export Gemfibrozil M2 (Benzyl Alcohol Metabolite) | Gemfibrozil M2 (Benzyl Alcohol Metabolite) [cytosol] -> Gemfibrozil M2 (Benzyl Alcohol Metabolite) [extracellular space] | several | - | - | -
transport of D-Glucuronate M1 Glucuronide | M1 Glucuronide [extracellular space] -> M1 Glucuronide [cytosol] | several | - | 765083.3.370_58.peg | -
beta-glucuronidase reaction product export Gemfibrozil M1 (4-Ring Hydroxylated Metabolite) | Gemfibrozil M1 (4-Ring Hydroxylated Metabolite) [cytosol] -> Gemfibrozil M1 (4-Ring Hydroxylated Metabolite) [extracellular space] | several | - | - | -
beta-glucuronidase reaction product export Gemfibrozil | Gemfibrozil [cytosol] -> Gemfibrozil [extracellular space] | several | - | - | -
transport of D-Glucuronate glucuronide-thiomethyl-acetaminophen conjugate | glucuronide-thiomethyl-acetaminophen conjugate [extracellular space] -> glucuronide-thiomethyl-acetaminophen conjugate [cytosol] | several | - | 765083.3.370_58.peg | -
H2O Transport via Diffusion | H2O [extracellular space] <-> H2O [cytosol] | several | - | - | -
Heme transport via ABC system | ATP [cytosol] + H2O [cytosol] + Protoheme [extracellular space] -> ADP [cytosol] + H+ [cytosol] + Protoheme [cytosol] + phosphate [cytosol] | several | 3.6.3.41 | - | -
Mercury (Hg+2) ABC transporter | ATP [cytosol] + H2O [cytosol] + Hg2+ [cytosol] -> ADP [cytosol] + H+ [cytosol] + Hg2+ [extracellular space] + phosphate [cytosol] | several | - | HMPREF9581_RS10010 or HMPREF9581_RS00655 | -
Hydroxymethylpyrimidine transport via ABC | 4-Amino-5-hydroxymethyl-2-methylpyrimidine [extracellular space] + ATP [cytosol] + H2O [cytosol] -> 4-Amino-5-hydroxymethyl-2-methylpyrimidine [cytosol] + ADP [cytosol] + H+ [cytosol] + phosphate [cytosol] | several | - | 765083.3.561_26.peg or 765083.3.562_29_28.peg or 765083.3.562_29_28.peg | -
transport of D-Glucuronate Hesperetin 3 7-Diglucuronide | Hesperetin 3,7-Diglucuronide [extracellular space] -> Hesperetin 3,7-Diglucuronide [cytosol] | several | - | 765083.3.370_58.peg | -
transport of D-Glucuronate Hesperetin 3-O-Glucuronide 7-Sulfate | Hesperetin 3-O-Glucuronide 7-Sulfate [extracellular space] -> Hesperetin 3-O-Glucuronide 7-Sulfate [cytosol] | several | - | 765083.3.370_58.peg | -
beta-glucuronidase reaction product export Hesperetin 3-O-Sulfate | Hesperetin 3-O-Sulfate [cytosol] -> Hesperetin 3-O-Sulfate [extracellular space] | several | - | - | -
transport of D-Glucuronate Hesperetin 7-O-Glucuronide 3-Sulfate | Hesperetin 7-O-Glucuronide 3-Sulfate [extracellular space] -> Hesperetin 7-O-Glucuronide 3-Sulfate [cytosol] | several | - | 765083.3.370_58.peg | -
beta-glucuronidase reaction product export Hesperetin 7-O-Sulfate | Hesperetin 7-O-Sulfate [cytosol] -> Hesperetin 7-O-Sulfate [extracellular space] | several | - | - | -
beta-glucuronidase reaction product export Hesperetin | Hesperetin [cytosol] -> Hesperetin [extracellular space] | several | - | - | -
Hypoxanthine Transport | Hypoxanthine [extracellular space] <-> Hypoxanthine [cytosol] | several | - | HMPREF9581_RS07255 | -
transport of D-Glucuronate ibuprofen acyl glucuronide | ibuprofen acyl glucuronide [extracellular space] -> ibuprofen acyl glucuronide [cytosol] | several | - | 765083.3.370_58.peg | -
beta-glucuronidase reaction product export ibuprofen-S | ibuprofen-S [cytosol] -> ibuprofen-S [extracellular space] | several | - | - | -
L-isoleucine reversible transport via proton symport | H+ [extracellular space] + L-isoleucine [extracellular space] <-> H+ [cytosol] + L-isoleucine [cytosol] | several | - | HMPREF9581_RS11050 | -
Transport of L-Isoleucine  via Sodium Symport | L-isoleucine [extracellular space] + Sodium [extracellular space] -> L-isoleucine [cytosol] + Sodium [cytosol] | several | - | 765083.3.62_27.peg | -
transport of D-Glucuronate Indomethacin Glucuronide | Indomethacin Glucuronide [extracellular space] -> Indomethacin Glucuronide [cytosol] | several | - | 765083.3.370_58.peg | -
beta-glucuronidase reaction product export Indomethacin | Indomethacin [cytosol] -> Indomethacin [extracellular space] | several | - | - | -
Indole transport via proton symport, reversible | H+ [extracellular space] + Indole [extracellular space] <-> H+ [cytosol] + Indole [cytosol] | several | - | - | -
Transport of Inositol via Proton Symport | H+ [extracellular space] + myo-inositol [extracellular space] <-> H+ [cytosol] + myo-inositol [cytosol] | several | 2.6.1.42 | HMPREF9581_RS07330 | -
transport of D-Glucuronate Indanyl Glucuronide M1 | Indanyl Glucuronide M1 [extracellular space] -> Indanyl Glucuronide M1 [cytosol] | several | - | 765083.3.370_58.peg | -
beta-glucuronidase reaction product export Indinavir | Indinavir [cytosol] -> Indinavir [extracellular space] | several | - | - | -
transport of D-Glucuronate Isosorbide 5-Mononitrate 2-Beta-D-Glucuronide | Isosorbide 5-Mononitrate 2-Beta-D-Glucuronide [extracellular space] -> Isosorbide 5-Mononitrate 2-Beta-D-Glucuronide [cytosol] | several | - | 765083.3.370_58.peg | -
beta-glucuronidase reaction product export Isosorbide 5-Mononitrate | Isosorbide 5-Mononitrate [cytosol] -> Isosorbide 5-Mononitrate [extracellular space] | several | - | - | -
transport of D-Glucuronate Ketoprofen Glucuronide | Ketoprofen Glucuronide [extracellular space] -> Ketoprofen Glucuronide [cytosol] | several | - | 765083.3.370_58.peg | -
beta-glucuronidase reaction product export Ketoprofen (2-(3-Benzoylphenyl)Propionic Acid) | Ketoprofen (2-(3-Benzoylphenyl)Propionic Acid) [cytosol] -> Ketoprofen (2-(3-Benzoylphenyl)Propionic Acid) [extracellular space] | several | - | - | -
Lactulose transport via proton symport | H+ [extracellular space] + Lactulose [extracellular space] <-> H+ [cytosol] + Lactulose [cytosol] | several | - | - | -
L-leucine reversible transport via proton symport | H+ [extracellular space] + L-leucine [extracellular space] <-> H+ [cytosol] + L-leucine [cytosol] | several | - | HMPREF9581_RS11050 | -
Transport of L-Leucine via Sodium Symport | L-leucine [extracellular space] + Sodium [extracellular space] -> L-leucine [cytosol] + Sodium [cytosol] | several | - | 765083.3.62_27.peg | -
beta-glucuronidase reaction product export Losartan-E3174/ losartan-M6 | Losartan-E3174/ losartan-M6 [cytosol] -> Losartan-E3174/ losartan-M6 [extracellular space] | several | - | - | -
transport of D-Glucuronate Losartan-N1-glucuronide | Losartan-N1-glucuronide [extracellular space] -> Losartan-N1-glucuronide [cytosol] | several | - | 765083.3.370_58.peg | -
transport of D-Glucuronate Losartan-M4 (glucuronide derivative) | Losartan-M4 (glucuronide derivative) [extracellular space] -> Losartan-M4 (glucuronide derivative) [cytosol] | several | - | 765083.3.370_58.peg | -
transport of D-Glucuronate Losartan-N2-glucuronide / Losartan-M7 | Losartan-N2-glucuronide / Losartan-M7 [extracellular space] -> Losartan-N2-glucuronide / Losartan-M7 [cytosol] | several | - | 765083.3.370_58.peg | -
beta-glucuronidase reaction product export Losartan | Losartan [cytosol] -> Losartan [extracellular space] | several | - | - | -
L-Lactate Reversible Transport via Proton Symport | H+ [extracellular space] + L-lactate [extracellular space] <-> H+ [cytosol] + L-lactate [cytosol] | several | - | HMPREF9581_RS08665 | -
maltohexaose transport via ABC system | ATP [cytosol] + H2O [cytosol] + Maltohexaose [extracellular space] -> ADP [cytosol] + H+ [cytosol] + Maltohexaose [cytosol] + phosphate [cytosol] | several | - | (HMPREF9581_RS06545 or HMPREF9581_RS05445) or (HMPREF9581_RS06550 or HMPREF9581_RS07635 or HMPREF9581_RS05450) or (HMPREF9581_RS05440 or HMPREF9581_RS06540) | -
Maltotriose transport via ABC system | ATP [cytosol] + H2O [cytosol] + maltotriose [extracellular space] -> ADP [cytosol] + H+ [cytosol] + maltotriose [cytosol] + phosphate [cytosol] | several | 3.6.3 | (HMPREF9581_RS07635 or HMPREF9581_RS06550 or HMPREF9581_RS05450) and (HMPREF9581_RS06545 or HMPREF9581_RS05445) and (HMPREF9581_RS05440 or HMPREF9581_RS06540) and unknown gene | -
maltose transport via ABC system | ATP [cytosol] + H2O [cytosol] + Maltose [extracellular space] -> ADP [cytosol] + H+ [cytosol] + Maltose [cytosol] + phosphate [cytosol] | several | 3.6.3.19 | (HMPREF9581_RS05440 or HMPREF9581_RS06540) and (HMPREF9581_RS05445 or HMPREF9581_RS06545) and (HMPREF9581_RS07635 or HMPREF9581_RS06550 or HMPREF9581_RS05450) | -
maltose transport via PEP:Pyr PTS | Maltose [extracellular space] + Phosphoenolpyruvate [cytosol] -> Maltose 6-phosphate [cytosol] + Pyruvate [cytosol] | several | - | unknown genes and HMPREF9581_RS07845 and unknown gene | -
mannose transport via ABC transporter | ATP [cytosol] + H2O [cytosol] + D-Mannose [extracellular space] -> ADP [cytosol] + H+ [cytosol] + D-Mannose [cytosol] + phosphate [cytosol] | several | - | - | -
D-mannose transport via PEP:Pyr PTS | D-Mannose [extracellular space] + Phosphoenolpyruvate [cytosol] -> D-Mannose 6-phosphate [cytosol] + Pyruvate [cytosol] | several | - | HMPREF9581_RS10045 and unknown gene and HMPREF9581_RS10045 and HMPREF9581_RS10045 and HMPREF9581_RS07845 | -
transport of D-Glucuronate Midazolam-glucuronide | Midazolam-Glucuronide [extracellular space] -> Midazolam-Glucuronide [cytosol] | several | - | 765083.3.370_58.peg | -
transport of D-Glucuronate Midazolam Glucuronide | Midazolam Glucuronide [extracellular space] -> Midazolam Glucuronide [cytosol] | several | - | 765083.3.370_58.peg | -
beta-glucuronidase reaction product export Midazolam | Midazolam [cytosol] -> Midazolam [extracellular space] | several | - | - | -
L-methionyl-L-alanine transport via ABC system | ATP [cytosol] + H2O [cytosol] + L-methionyl-L-alanine [extracellular space] -> ADP [cytosol] + H+ [cytosol] + L-methionyl-L-alanine [cytosol] + phosphate [cytosol] | several | - | HMPREF9581_RS10450 or (HMPREF9581_RS03430 or HMPREF9581_RS10455) or HMPREF9581_RS06110 or HMPREF9581_RS10470 | -
D-methionine transport via ABC system | ATP [cytosol] + H2O [cytosol] + D-Methionine [extracellular space] -> ADP [cytosol] + H+ [cytosol] + D-Methionine [cytosol] + phosphate [cytosol] | several | - | unknown gene and HMPREF9581_RS03940 and (HMPREF9581_RS03930 or WP_002515988.1) | -
L-methionine S-oxide transport via ABC system | ATP [cytosol] + H2O [cytosol] + L-Methionine Sulfoxide [extracellular space] -> ADP [cytosol] + H+ [cytosol] + L-Methionine Sulfoxide [cytosol] + phosphate [cytosol] | several | - | HMPREF9581_RS03940 and unknown gene and (WP_002515988.1 or HMPREF9581_RS03930) | -
L-methionine R-oxide transport via ABC system | ATP [cytosol] + H2O [cytosol] + L-methionine-R-sulfoxide [extracellular space] -> ADP [cytosol] + H+ [cytosol] + L-methionine-R-sulfoxide [cytosol] + phosphate [cytosol] | several | - | unknown gene and HMPREF9581_RS03940 and (WP_002515988.1 or HMPREF9581_RS03930) | -
L-methionine transport via ABC system | ATP [cytosol] + H2O [cytosol] + L-methionine [extracellular space] -> ADP [cytosol] + H+ [cytosol] + L-methionine [cytosol] + phosphate [cytosol] | several | - | 765083.3.1586_24.peg or 765083.3.1587_23.peg or 765083.3.1588_25.peg | -
transport of D-Glucuronate Misonidazole Glucuronide | Misonidazole Glucuronide [extracellular space] -> Misonidazole Glucuronide [cytosol] | several | - | 765083.3.370_58.peg | -
beta-glucuronidase reaction product export Misonidazole | Misonidazole [cytosol] -> Misonidazole [extracellular space] | several | - | - | -
Menaquinone Secretion/ Uptake (Menaquinone 8) | Menaquinone 8 [cytosol] <-> Menaquinone 8 [extracellular space] | several | - | - | -
mannitol transport via PEP:Pyr PTS | D-Mannitol [extracellular space] + Phosphoenolpyruvate [cytosol] -> D-Mannitol 1-phosphate [cytosol] + Pyruvate [cytosol] | several | - | unknown gene and HMPREF9581_RS07845 and unknown genes | -
manganese transport in via proton symport | H+ [extracellular space] + Mn2+ [extracellular space] -> H+ [cytosol] + Mn2+ [cytosol] | several | - | HMPREF9581_RS11030 | -
transport of D-Glucuronate Morphine 3-Glucuronide | Morphine 3-Glucuronide [extracellular space] -> Morphine 3-Glucuronide [cytosol] | several | - | 765083.3.370_58.peg | -
transport of D-Glucuronate Morphine 6-Glucuronide | Morphine 6-Glucuronide [extracellular space] -> Morphine 6-Glucuronide [cytosol] | several | - | 765083.3.370_58.peg | -
beta-glucuronidase reaction product export Morphine | Morphine [cytosol] -> Morphine [extracellular space] | several | - | - | -
transport of D-Glucuronate Metronidazole Beta-D-Glucuronide | Metronidazole Beta-D-Glucuronide [extracellular space] -> Metronidazole Beta-D-Glucuronide [cytosol] | several | - | 765083.3.370_58.peg | -
beta-glucuronidase reaction product export Metronidazole | Metronidazole [cytosol] -> Metronidazole [extracellular space] | several | - | - | -

Subsystem: Transport, extracellular